sucrose degradation III (sucrose invertase) in an organism or community that the file does not name
Subsystem of SRR22360817_bin.7 (ParkinsonLab/Chicken_microbiome), a genome-scale metabolic model of an organism or community that the file does not name. It holds 12 reactions and 7 genes.

1. sucrose glucohydrolase, EC 3.2.1.26, 3.2.1.48
   H2O + Sucrose → D-Glucose + D-Fructose  (cytosol)
   Genes: k141_129169_69_1121 or k141_134462_1627_89 or k141_15355_2943_1471 or k141_174237_1716_244 or k141_186647_1331_2887
   KEGG R00801, R06087; MetaNetX MNXR104638

2. ATP:D-glucose 6-phosphotransferase, EC 2.7.1.1, 2.7.1.2
   D-Glucose + ATP → H+ + ADP + D-glucose-6-phosphate  (cytosol)
   Genes: k141_3656_517_1428
   KEGG R00299; MetaNetX MNXR100612

3. D-glucose-6-phosphate aldose-ketose-isomerase, EC 5.3.1.9
   D-glucose-6-phosphate ⇌ D-fructose-6-phosphate  (cytosol)
   Genes: k141_113507_80_1099
   KEGG R00771; MetaNetX MNXR106678

4. beta-D-Glucose 6-phosphate ketol-isomerase, EC 5.3.1.9
   beta-D-Glucose 6-phosphate ⇌ D-fructose-6-phosphate  (cytosol)
   Genes: k141_113507_80_1099

5. alpha-D-Glucose 6-phosphate ketol-isomerase, EC 5.3.1.9
   D-glucose-6-phosphate ⇌ beta-D-Glucose 6-phosphate  (cytosol)
   Genes: k141_113507_80_1099

6. ATP:D-fructose 6-phosphotransferase, EC 2.7.1.4
   ATP + D-Fructose → H+ + ADP + D-fructose-6-phosphate  (cytosol)
   KEGG R00760; MetaNetX MNXR106668

7. ATP:D-fructose 6-phosphotransferase, EC 2.7.1.4
   ATP + D-Fructose → H+ + ADP + 6-O-phosphonato-beta-D-fructofuranose  (cytosol)

8. alpha-D-Glucose 6-phosphate ketol-isomerase, EC 5.3.1.9
   6-O-phosphonato-alpha-D-glucopyranose ⇌ 6-O-phosphonato-beta-D-fructofuranose  (cytosol)
   Genes: k141_113507_80_1099

9. ATP:beta-D-glucose 6-phosphotransferase, EC 2.7.1.1, 2.7.1.2
   beta-D-Glucose + ATP → H+ + ADP + beta-D-Glucose 6-phosphate  (cytosol)
   Genes: k141_3656_517_1428
   KEGG R01600; MetaNetX MNXR107081

10. sucrose alpha-glucohydrolase, EC 3.2.1.26, 3.2.1.48
   H2O + Sucrose → ALPHA-D-GLUCOSE + FRUCTOSE  (cytosol)
   Genes: k141_129169_69_1121 or k141_15355_2943_1471 or k141_174237_1716_244

11. ATP:alpha-D-glucose 6-phosphotransferase, EC 2.7.1.1, 2.7.1.2
   ATP + ALPHA-D-GLUCOSE → H+ + ADP + 6-O-phosphonato-alpha-D-glucopyranose  (cytosol)
   Genes: k141_3656_517_1428

12. ATP:D-fructose 6-phosphotransferase, EC 2.7.1.4
   ATP + FRUCTOSE → H+ + ADP + 6-O-phosphonato-beta-D-fructofuranose  (cytosol)